AGORA2 Enterococcus faecalis WH257: Heme synthesis
Organism: Enterococcus faecalis WH257
7 reactions and 2 genes.

- Fe2+ + Protoporphyrin -> 2 H+ + Protoheme in the cytosol. Ferrochelatase, Cytosol, encoded by UCU_RS11880.
- L-Glutamate 1-semialdehyde <-> 5-Amino-4-oxopentanoate in the cytosol. glutamate-1-semialdehyde aminotransferase (EC 5.4.3.8), no gene assigned.
- 2 5-Amino-4-oxopentanoate -> 2 H2O + H+ + Porphobilinogen in the cytosol. Porphobilinogen Synthase (EC 4.2.1.24), no gene assigned.
- H2O + 4 Porphobilinogen -> Hydroxymethylbilane + 4 Ammonium in the cytosol. Hydroxymethylbilane Synthase (EC 2.5.1.61, 4.3.1.8), no gene assigned.
- Hydroxymethylbilane -> H2O + Uroporphyrinogen III in the cytosol. Uroporphyrinogen-Iii Synthase (EC 4.2.1.75), no gene assigned.
- 4 H+ + Uroporphyrinogen III -> 4 CO2 + Coproporphyrinogen III in the cytosol. Uroporphyrinogen Decarboxylase (Uroporphyrinogen Iii) (EC 4.1.1.37), no gene assigned.
- Coproporphyrinogen III + 2 H+ + O2 -> 2 CO2 + 2 H2O + Protoporphyrinogen IX in the cytosol. Coproporphyrinogen Oxidase (O2 Required) (EC 1.3.3.3), encoded by UCU_RS08680.